trehalose degradation I (low osmolarity) in Bifidobacterium animalis
Subsystem of YL2 (AGStecher/OMM12-Resource), a genome-scale metabolic model of Bifidobacterium animalis. It holds 5 reactions and 3 genes.

1. alpha,alpha-Trehalose-6-phosphate phosphoglucohydrolase, EC 3.2.1.93
   H2O + Trehalose 6-phosphate => D-Glucose + D-glucose-6-phosphate  (cytosol)
   Genes: QQQ90931_1 or QQQ90943_1

2. ATP:D-glucose 6-phosphotransferase, EC 2.7.1.1, 2.7.1.2
   D-Glucose + ATP => H+ + ADP + D-glucose-6-phosphate  (cytosol)
   Genes: QQQ90279_1

3. R06113, EC 3.2.1.93
   H2O + Trehalose 6-phosphate => beta-D-Glucose + beta-D-Glucose 6-phosphate  (cytosol)
   Genes: QQQ90931_1 or QQQ90943_1

4. ATP:beta-D-glucose 6-phosphotransferase, EC 2.7.1.1, 2.7.1.2
   beta-D-Glucose + ATP => H+ + ADP + beta-D-Glucose 6-phosphate  (cytosol)
   Genes: QQQ90279_1

5. ATP:alpha-D-glucose 6-phosphotransferase, EC 2.7.1.1, 2.7.1.2
   ATP + ALPHA-D-GLUCOSE => H+ + ADP + 6-O-phosphonato-alpha-D-glucopyranose  (cytosol)
   Genes: QQQ90279_1

Genes: QQQ90279_1, QQQ90931_1, QQQ90943_1